TETRAHYDROBIOPTERIN METABOLISM in an organism or community that the file does not name
Subsystem of AUG15_reduced_model_CF_WT_P4_Bio143 (LewisLabUCSD/iCHO3K), a genome-scale metabolic model of an organism or community that the file does not name. It holds 14 reactions and 6 genes.

1. 6,7-dihydropteridine reductase (DHPR), EC 1.5.1.34
   proton + nicotinamide adenine dinucleotide - reduced + 6,7-dihydrobiopterin => nicotinamide adenine dinucleotide + tetrahydrobiopterin  (cytosol)
   Genes: Qdpr

2. NADPH:6,7-dihydropteridine oxidoreductase Folate biosynthesis EC:1.5.1.34 (r0398)
   proton + nicotinamide adenine dinucleotide phosphate - reduced + 6,7-dihydrobiopterin <=> nicotinamide adenine dinucleotide phosphate + tetrahydrobiopterin  (cytosol)
   Genes: Qdpr

3. GTP cyclohydrolase I (GTPCI), EC 3.5.4.16
   h2o + gtp c10h12n5o14p3 => proton + formate + 2-amino-4-hydroxy-6-(erythro-1,2,3-trihydroxypropyl)dihydropteridine triphosphate  (cytosol)
   Genes: Gch1

4. 6-pyruvoyltetrahydropterin synthase (PTHPS), EC 4.2.3.12
   2-amino-4-hydroxy-6-(erythro-1,2,3-trihydroxypropyl)dihydropteridine triphosphate => inorganic triphosphate + 6-pyruvoyl-5,6,7,8-tetrahydropterin  (cytosol)
   Genes: Pts

5. sepiapterin reductase (SPR), EC 1.1.1.153
   2 proton + 2 nicotinamide adenine dinucleotide phosphate - reduced + 6-pyruvoyl-5,6,7,8-tetrahydropterin => 2 nicotinamide adenine dinucleotide phosphate + tetrahydrobiopterin  (cytosol)
   Genes: Spr

6. 6-Lactoyl-5,6,7,8-tetrahydropterin:NADP+ 2-oxidoreductase (r0673), EC 1.1.1.153, 1.1.1.220
   proton + nicotinamide adenine dinucleotide phosphate - reduced + 6-pyruvoyl-5,6,7,8-tetrahydropterin => nicotinamide adenine dinucleotide phosphate + 6-lactoyl-5,6,7,8-tetrahydropterin  (cytosol)
   Genes: Spr

7. L-Tryptophan,tetrahydrobiopterin:oxygen oxidoreductase (5-hydroxylating) Tryptophan metabolism EC:1.14.16.4 (r0402), EC 1.1.1.153
   proton + nicotinamide adenine dinucleotide phosphate - reduced + 6-lactoyl-5,6,7,8-tetrahydropterin => nicotinamide adenine dinucleotide phosphate + tetrahydrobiopterin  (cytosol)
   Genes: Spr

8. 2-Amino-4-hydroxy-6-(erythro-1,2,3-trihydroxypropyl) dihydropteridine triphosphate 7,8-8,9-dihydrolase Folate biosynthesis EC:3.5.4.16 (r0708)
   4 proton + h2o + 2-amino-4-hydroxy-6-(erythro-1,2,3-trihydroxypropyl)dihydropteridine triphosphate <=> 2,5-diamino-6-(5-triphosphoryl-3,4-trihydroxy-2-oxopentyl)- amino-4-oxopyrimidine  (cytosol)
   Genes: Gch1

9. 2,5-diaminopyrimidine nucleoside triphosphate mutase EC:3.5.4.16 (r0777)
   2,5-diaminopyrimidine nucleoside triphosphate <=> 2,5-diamino-6-(5-triphosphoryl-3,4-trihydroxy-2-oxopentyl)- amino-4-oxopyrimidine  (cytosol)
   Genes: Gch1

10. GTP cyclohydrolase I, nuclear (GTPCIn), EC 3.5.4.16
   h2o + gtp c10h12n5o14p3 => proton + formate + 7,8-dihydroneopterin 3'-triphosphate(4-)  (nucleus)
   Genes: Gch1

11. 6-pyruvoyltetrahydropterin synthase, nuclear (PTHPSn), EC 4.2.3.12
   7,8-dihydroneopterin 3'-triphosphate(4-) => triphosphate(4-) + 6-pyruvoyl-5,6,7,8-tetrahydropterin  (nucleus)
   Genes: Pts

12. sepiapterin reductase, nuclear (SPRn), EC 1.1.1.153
   2 proton + 2 nadph(-4) + 6-pyruvoyl-5,6,7,8-tetrahydropterin => 2 nadp(-3) + tetrahydrobiopterin  (nucleus)
   Genes: Spr

13. RE0830 (RE0830C)
   tetrahydrobiopterin-4a-carbinolamine <=> h2o + 7,8-dihydrobiopterin  (cytosol)
   Genes: Pcbd1 or Pcbd2

14. GTP 7,8-8,9-dihydrolase (r0120), EC 3.5.4.16
   4 proton + h2o + gtp c10h12n5o14p3 => formamidopyrimidine nucleoside triphosphate  (cytosol)
   Genes: Gch1